Lactobacillus plantarum strain CIF17A5 (Tjmoutinho/Lactobacillus): Glycolysis / Gluconeogenesis
Organism: Lactiplantibacillus plantarum
21 reactions and 44 genes.
The model file names no subsystems; reactions are grouped by the subsystem or pathway that their identifiers have in BiGG, VMH, KEGG or MetaCyc, so a group may be only a fragment of its pathway.

reaction | equation | compartment | EC | gene rule | PMID
ATP:oxaloacetate carboxy-lyase (transphosphorylating;phosphoenolpyruvate-forming) | ATP + Oxaloacetate => ADP + CO2 + Phosphoenolpyruvate | cytosol | 4.1.1.49 | 1590_._343_._peg_._206 | -
ITP:oxaloacetate carboxy-lyase (adding ITP; phosphoenolpyruvate-forming) | Oxaloacetate + ITP <=> CO2 + Phosphoenolpyruvate + IDP | cytosol | 4.1.1.32 | 1590_._343_._peg_._1507 | -
ATP:pyruvate 2-O-phosphotransferase | ATP + Pyruvate <=> ADP + Phosphoenolpyruvate + H+ | cytosol | 2.7.1.40 | 1590_._343_._peg_._444 | -
2-phospho-D-glycerate hydro-lyase (phosphoenolpyruvate-forming) | 2-Phospho-D-glycerate <=> H2O + Phosphoenolpyruvate | cytosol | 4.2.1.11 | 1590_._343_._peg_._1736 | -
Salicin 6-phosphate glucohydrolase | H2O + Salicin-6P => beta-D-Glucose 6-phosphate + Saligenin | cytosol | 3.2.1.86 | (1590_._343_._peg_._120 or 1590_._343_._peg_._121 or 1590_._343_._peg_._124 or 1590_._343_._peg_._1245 or 1590_._343_._peg_._1246 or 1590_._343_._peg_._1335 or 1590_._343_._peg_._1928 or 1590_._343_._peg_._2019 or 1590_._343_._peg_._2524 or 1590_._343_._peg_._789) or (1590_._343_._peg_._120 or 1590_._343_._peg_._121 or 1590_._343_._peg_._124 or 1590_._343_._peg_._1245 or 1590_._343_._peg_._1246 or 1590_._343_._peg_._1335 or 1590_._343_._peg_._1928 or 1590_._343_._peg_._2019 or 1590_._343_._peg_._2524 or 1590_._343_._peg_._789) | -
beta-D-Glucose 6-phosphate ketol-isomerase | beta-D-Glucose 6-phosphate <=> D-fructose-6-phosphate | cytosol | 5.3.1.9 | 1590_._343_._peg_._2294 | -
ATP:beta-D-glucose 6-phosphotransferase | ATP + beta-D-Glucose <=> ADP + H+ + beta-D-Glucose 6-phosphate | cytosol | 2.7.1.1, 2.7.1.2 | 1590_._343_._peg_._1467 | -
alpha-D-Glucose 6-phosphate ketol-isomerase | D-glucose-6-phosphate <=> beta-D-Glucose 6-phosphate | cytosol | 5.1.3.15, 5.3.1.9 | 1590_._343_._peg_._2294 | -
D-Glyceraldehyde-3-phosphate:NAD+ oxidoreductase(phosphorylating) | NAD + Phosphate + Glyceraldehyde3-phosphate <=> NADH + H+ + 1,3-Bisphospho-D-glycerate | cytosol | 1.2.1.12, 1.2.1.59 | 1590_._343_._peg_._1739 or 1590_._343_._peg_._2620 | -
ATP:3-phospho-D-glycerate 1-phosphotransferase | ATP + 3-Phosphoglycerate <=> ADP + 1,3-Bisphospho-D-glycerate | cytosol | 2.7.2.3 | 1590_._343_._peg_._1738 | -
GTP:oxaloacetate carboxy-lyase (adding GTP;phosphoenolpyruvate-forming) | Oxaloacetate + GTP => CO2 + GDP + Phosphoenolpyruvate | cytosol | 4.1.1.32 | 1590_._343_._peg_._1507 | -
(S)-Lactate:NAD+ oxidoreductase | NAD + L-Lactate <=> NADH + Pyruvate + H+ | cytosol | 1.1.1.27 | (1590_._343_._peg_._1083 or 1590_._343_._peg_._2177 or 1590_._343_._peg_._2388 or 1590_._343_._peg_._2831 or 1590_._343_._peg_._637) or (1590_._343_._peg_._1083 or 1590_._343_._peg_._2177 or 1590_._343_._peg_._2388 or 1590_._343_._peg_._2831 or 1590_._343_._peg_._637) | -
pyruvate:thiamin diphosphate acetaldehydetransferase (decarboxylating) | Pyruvate + TPP + H+ => CO2 + 2-Hydroxyethyl-ThPP | cytosol | 1.2.4.1, 2.2.1.6, 4.1.1.1 | 1590_._343_._peg_._710 or (1590_._343_._peg_._1634 and 1590_._343_._peg_._1635) | -
2-(alpha-Hydroxyethyl)thiamine diphosphate:lipoamide | Lipoamide + 2-Hydroxyethyl-ThPP <=> TPP + S-Acetyldihydrolipoamide | cytosol | 1.2.4.1 | 1590_._343_._peg_._1634 and 1590_._343_._peg_._1635 | -
acetyl-CoA:enzyme N6-(dihydrolipoyl)lysine S-acetyltransferase | Acetyl-CoA + Dihydrolipoamide <=> CoA + S-Acetyldihydrolipoamide | cytosol | 2.3.1.12 | 1590_._343_._peg_._1633 | -
D-glyceraldehyde-3-phosphate aldose-ketose-isomerase | Glyceraldehyde3-phosphate <=> Glycerone-phosphate | cytosol | 5.3.1.1 | 1590_._343_._peg_._1737 | -
Arbutin 6-phosphate glucohydrolase | H2O + Arbutin-6P => Quinol + beta-D-Glucose 6-phosphate | cytosol | 3.2.1.86 | (1590_._343_._peg_._120 or 1590_._343_._peg_._121 or 1590_._343_._peg_._124 or 1590_._343_._peg_._1245 or 1590_._343_._peg_._1246 or 1590_._343_._peg_._1335 or 1590_._343_._peg_._1928 or 1590_._343_._peg_._2019 or 1590_._343_._peg_._2524 or 1590_._343_._peg_._789) or (1590_._343_._peg_._120 or 1590_._343_._peg_._121 or 1590_._343_._peg_._124 or 1590_._343_._peg_._1245 or 1590_._343_._peg_._1246 or 1590_._343_._peg_._1335 or 1590_._343_._peg_._1928 or 1590_._343_._peg_._2019 or 1590_._343_._peg_._2524 or 1590_._343_._peg_._789) | -
2-Phospho-D-glycerate 2,3-phosphomutase | 2-Phospho-D-glycerate <=> 3-Phosphoglycerate | cytosol | 5.4.2.1, 5.4.2.11, 5.4.2.12 | 1590_._343_._peg_._1852 or 1590_._343_._peg_._2365 | -
Ethanol:NAD+ oxidoreductase | NAD + Ethanol <=> NADH + H+ + Acetaldehyde | cytosol | 1.1.1.1, 1.1.1.71 | (1590_._343_._peg_._1058 or 1590_._343_._peg_._1551 or 1590_._343_._peg_._2497 or 1590_._343_._peg_._2675 or 1590_._343_._peg_._74) or (1590_._343_._peg_._1058 or 1590_._343_._peg_._1551 or 1590_._343_._peg_._2497 or 1590_._343_._peg_._2675 or 1590_._343_._peg_._74) | -
alpha-D-Glucose 1-phosphate 1,6-phosphomutase | Glucose-1-phosphate <=> D-glucose-6-phosphate | cytosol | 5.4.2.2, 5.4.2.5 | 1590_._343_._peg_._1762 or (1590_._343_._peg_._1 or 1590_._343_._peg_._28 or 1590_._343_._peg_._3009) | -
D-glucose 1-epimerase | D-Glucose <=> beta-D-Glucose | cytosol | 5.1.3.3 | 1590_._343_._peg_._154 or 1590_._343_._peg_._1706 or 1590_._343_._peg_._3010 or 1590_._343_._peg_._305 | -